Pyrimidine metabolism in Ligilactobacillus salivarius
Subsystem of Lactobacillus salivarius strain 866_LSAL (Tjmoutinho/Lactobacillus), a genome-scale metabolic model of Ligilactobacillus salivarius. It holds 39 reactions and 35 genes.
The model file names no subsystems; reactions are grouped by the subsystem or pathway that their identifiers have in BiGG, VMH, KEGG or MetaCyc, so a group may be only a fragment of its pathway.

reaction | equation | compartment | EC | gene rule | PMID
rxn00364_c: ATP:CMP phosphotransferase | ATP + CMP + H+ <-> ADP + CDP | cytosol | 2.7.4.14, 2.7.4.25 | 1624_._27_._peg_._1701 | -
rxn06076_c: 2'-Deoxycytidine diphosphate:oxidized-thioredoxin 2'-oxidoreductase | CDP + trdrd -> H2O + dCDP + trdox | cytosol | 1.17.4.1 | 1624_._27_._peg_._1355 and 1624_._27_._peg_._1356 and 1624_._27_._peg_._1357 | -
rxn01673_c: ATP:dCDP phosphotransferase | ATP + dCDP <-> ADP + dCTP | cytosol | 2.7.4.6 | 1624_._27_._peg_._1857 | -
rxn01219_c: ATP:dCMP phosphotransferase | ATP + H+ + dCMP <-> ADP + dCDP | cytosol | 2.7.4.14, 2.7.4.25 | 1624_._27_._peg_._1701 | -
rxn05289_c: NADPH:oxidized-thioredoxin oxidoreductase | NADPH + H+ + trdox <-> NADP + trdrd | cytosol | 1.6.4.5, 1.8.1.9 | 1624_._27_._peg_._140 or 1624_._27_._peg_._925 | -
rxn05235_c: 2'-Deoxyuridine 5'-triphosphate:oxydized-thioredoxin 2'-oxidoreductase | CTP + trdrd -> H2O + dCTP + trdox | cytosol | 1.17.4.2 | 1624_._27_._peg_._367 | -
rxn05236_c: 2'-Deoxyuridine 5'-triphosphate:oxydized-thioredoxin 2'-oxidoreductase | UTP + trdrd -> H2O + dUTP + trdox | cytosol | 1.17.4.2 | 1624_._27_._peg_._367 | -
rxn01678_c: ATP:dUDP phosphotransferase | ATP + dUDP <-> ADP + dUTP | cytosol | 2.7.4.6 | 1624_._27_._peg_._1857 | -
rxn01519_c: dUTP nucleotidohydrolase | H2O + dUTP -> PPi + 2 H+ + dUMP | cytosol | 3.6.1.19, 3.6.1.23 | 1624_._27_._peg_._1374 | -
rxn01518_c: ATP:deoxyuridine 5'-phosphotransferase | ATP + Deoxyuridine <-> ADP + H+ + dUMP | cytosol | 2.7.1.21 | 1624_._27_._peg_._1672 | -
rxn01517_c: ATP:dUMP phosphotransferase | ATP + H+ + dUMP <-> ADP + dUDP | cytosol | 2.7.4.4, 2.7.4.9 | 1624_._27_._peg_._188 | -
rxn01520_c: 5,10-Methylenetetrahydrofolate:dUMP C-methyltransferase | 5-10-Methylenetetrahydrofolate + dUMP -> dTMP + Dihydrofolate | cytosol | 2.1.1.45 | 1624_._27_._peg_._287 | -
rxn01143_c: ATP:thymidine 5'-phosphotransferase | ATP + Thymidine <-> ADP + H+ + dTMP | cytosol | 2.7.1.21 | 1624_._27_._peg_._1672 | -
rxn01513_c: ATP:dTMP phosphotransferase | ATP + H+ + dTMP <-> ADP + dTDP | cytosol | 2.7.4.12, 2.7.4.13, 2.7.4.9 | 1624_._27_._peg_._1347 | -
rxn01512_c: ATP:dTDP phosphotransferase | ATP + dTDP <-> ADP + TTP | cytosol | 2.7.4.6 | 1624_._27_._peg_._1857 | -
rxn06075_c: 2'-Deoxyuridine 5'-diphosphate:oxidized-thioredoxin 2'-oxidoreductase | UDP + trdrd -> H2O + dUDP + trdox | cytosol | 1.17.4.1 | 1624_._27_._peg_._1355 and 1624_._27_._peg_._1356 and 1624_._27_._peg_._1357 | -
rxn00409_c: ATP:CDP phosphotransferase | ATP + CDP <-> ADP + CTP | cytosol | 2.7.4.6 | 1624_._27_._peg_._1857 | -
rxn00410_c: UTP:ammonia ligase(ADP-forming) | ATP + NH3 + UTP <-> ADP + Phosphate + CTP + 2 H+ | cytosol | 6.3.4.2 | 1624_._27_._peg_._1109 or 1624_._27_._peg_._626 | -
rxn01217_c: dCMP aminohydrolase | H2O + H+ + dCMP -> NH3 + dUMP | cytosol | 3.5.4.12 | 1624_._27_._peg_._258 | -
rxn01362_c: Orotidine-5'-phosphate:diphosphate phospho-alpha-D-ribosyl-transferase | PRPP + Orotate -> PPi + H+ + Orotidylic acid | cytosol | 2.4.2.10 | 1624_._27_._peg_._1018 or 1624_._27_._peg_._246 | -
rxn00710_c: orotidine-5'-phosphate carboxy-lyase (UMP-forming) | H+ + Orotidylic acid -> CO2 + UMP | cytosol | 4.1.1.23 | 1624_._27_._peg_._1019 | -
rxn00713_c: GTP:uridine 5'-phosphotransferase | GTP + Uridine <-> GDP + H+ + UMP | cytosol | 2.7.1.48 | 1624_._27_._peg_._1035 | -
rxn00119_c: ATP:UMP phosphotransferase | ATP + H+ + UMP <-> ADP + UDP | cytosol | 2.7.4.14, 2.7.4.22, 2.7.4.4 | 1624_._27_._peg_._1274 or 1624_._27_._peg_._188 | -
rxn00709_c: ATP:uridine 5'-phosphotransferase | ATP + Uridine <-> ADP + H+ + UMP | cytosol | 2.7.1.48 | 1624_._27_._peg_._1035 | -
rxn00715_c: ITP:uridine 5'-phosphotransferase | ITP + Uridine <-> H+ + IDP + UMP | cytosol | 2.7.1.48 | 1624_._27_._peg_._1035 | -
rxn00707_c: ITP:cytidine 5'-phosphotransferase | ITP + Cytidine <-> CMP + H+ + IDP | cytosol | 2.7.1.48 | 1624_._27_._peg_._1701 | -
rxn01465_c: (S)-Dihydroorotate amidohydrolase | H2O + S-Dihydroorotate <-> H+ + N-Carbamoyl-L-aspartate | cytosol | 3.5.2.3 | 1624_._27_._peg_._355 | -
rxn00369_c: GTP:cytidine 5'-phosphotransferase | GTP + Cytidine <-> GDP + CMP + H+ | cytosol | 2.7.1.-, 2.7.1.48 | 1624_._27_._peg_._1035 | -
rxn00414_c: hydrogen-carbonate:L-glutamine amido-ligase (ADP-forming, carbamate-phosphorylating) | H2O + 2 ATP + L-Glutamine + H2CO3 -> 2 ADP + Phosphate + L-Glutamate + 2 H+ + Carbamoylphosphate | cytosol | 6.3.5.5 | (1624_._27_._peg_._1020 or 1624_._27_._peg_._353) and (1624_._27_._peg_._1021 or 1624_._27_._peg_._354) | -
rxn01018_c: Carbamoyl-phosphate:L-aspartate carbamoyltransferase | L-Aspartate + Carbamoylphosphate -> Phosphate + H+ + N-Carbamoyl-L-aspartate | cytosol | 2.1.3.2 | 1624_._27_._peg_._356 | -
rxn00365_c: ATP:cytidine 5'-phosphotransferase | ATP + Cytidine <-> ADP + CMP + H+ | cytosol | 2.7.1.-, 2.7.1.213, 2.7.1.48 | 1624_._27_._peg_._1035 | -
rxn01800_c: Deoxycytidine aminohydrolase | H2O + H+ + Deoxycytidine -> NH3 + Deoxyuridine | cytosol | 3.5.4.14, 3.5.4.5 | 1624_._27_._peg_._1475 | -
rxn01368_c: Cytidine aminohydrolase | H2O + H+ + Cytidine -> NH3 + Uridine | cytosol | 3.5.4.5 | 1624_._27_._peg_._1475 | -
rxn01366_c: Uridine:phosphate alpha-D-ribosyltransferase | Phosphate + Uridine <-> Uracil + Ribose 1-phosphate | cytosol | 2.4.2.2, 2.4.2.3 | 1624_._27_._peg_._1090 or 1624_._27_._peg_._1091 | -
rxn00776_c: uracil hydro-lyase (adding D-ribose 5-phosphate;pseudouridine-5'-phosphate-forming) | Uracil + ribose-5-phosphate -> H2O + Pseudouridine 5'-phosphate | cytosol | 3.2.-.-, 4.2.1.70 | 1624_._27_._peg_._1024 and 1624_._27_._peg_._747 and 1624_._27_._peg_._932 | -
rxn00711_c: UMP:diphosphate phospho-alpha-D-ribosyltransferase | Uracil + PRPP -> PPi + H+ + UMP | cytosol | 2.4.2.9 | 1624_._27_._peg_._1023 and 1624_._27_._peg_._1676 | -
rxn00117_c: ATP:UDP phosphotransferase | ATP + UDP <-> ADP + UTP | cytosol | 2.7.4.6 | 1624_._27_._peg_._1857 | -
rxn00412_c: UTP:L-glutamine amido-ligase (ADP-forming) | H2O + ATP + L-Glutamine + UTP -> ADP + Phosphate + L-Glutamate + CTP + 2 H+ | cytosol | 6.3.4.2 | 1624_._27_._peg_._1109 or 1624_._27_._peg_._626 | -
rxn00368_c: UTP:cytidine 5'-phosphotransferase | UTP + Cytidine <-> UDP + CMP + H+ | cytosol | 2.7.1.48 | 1624_._27_._peg_._1035 | -